P2_F2 (Mvgnu/glyclact): Valine, leucine, and isoleucine metabolism
Organism: an organism or community that the file does not name
19 reactions and 25 genes.
The model file names no subsystems; reactions are grouped by the subsystem or pathway that their identifiers have in BiGG, VMH, KEGG or MetaCyc, so a group may be only a fragment of its pathway.

- 2 Isobutyryl-CoA + O2 => 2 2-Methylprop-2-enoyl-CoA + 2 H2O in the cytosol. Acyl CoA dehydrogenase  isobutyryl CoA (EC 1.3.99.2), encoded by GBIGEBHN_02286 or GBIGEBHN_03921.
- (R)-2,3-Dihydroxy-3-methylbutanoate => 3-Methyl-2-oxobutanoate + H2O in the cytosol. Dihydroxy-acid dehydratase (2,3-dihydroxy-3-methylbutanoate) (EC 4.2.1.9), encoded by GBIGEBHN_03350.
- 3-Methyl-2-oxobutanoate + Acetyl-CoA + H2O => 3-Carboxy-3-hydroxy-4-methylpentanoate + CoA + H+ in the cytosol. 2-isopropylmalate synthase (EC 2.3.3.13), encoded by GBIGEBHN_00345 or GBIGEBHN_01148.
- 2-Isopropylmaleate + H2O <=> 3-Carboxy-3-hydroxy-4-methylpentanoate in the cytosol. 2-isopropylmalate hydratase (EC 4.2.1.33), encoded by GBIGEBHN_00342 and GBIGEBHN_00343.
- 2-Oxoglutarate + L-Valine <=> 3-Methyl-2-oxobutanoate + L-Glutamate in the cytosol. Valine transaminase (EC 2.6.1.42, 2.6.1.6), encoded by GBIGEBHN_03351.
- 3-Methyl-2-oxobutanoate + L-Alanine <=> Pyruvate + L-Valine in the cytosol. Valine-pyruvate aminotransferase (EC 2.6.1.66), encoded by GBIGEBHN_01671 or GBIGEBHN_02122.
- 2-Oxobutanoate + H+ + Pyruvate => (S)-2-Aceto-2-hydroxybutanoate + CO2 in the cytosol. 2-aceto-2-hydroxybutanoate synthase (EC 2.2.1.6), encoded by GBIGEBHN_00096 or GBIGEBHN_03353 or (GBIGEBHN_00348 and GBIGEBHN_00349).
- (S)-2-Aceto-2-hydroxybutanoate + H+ + NADPH <=> (R)-2,3-Dihydroxy-3-methylpentanoate + NADP+ in the cytosol. Ketol-acid reductoisomerase (2-Acetolactate) (EC 1.1.1.86), encoded by GBIGEBHN_01979.
- (R)-2,3-Dihydroxy-3-methylpentanoate => (S)-3-Methyl-2-oxopentanoate + H2O in the cytosol. Dihydroxy-acid dehydratase (2,3-dihydroxy-3-methylpentanoate) (EC 4.2.1.9), encoded by GBIGEBHN_03350.
- 2-Oxoglutarate + L-Isoleucine <=> (S)-3-Methyl-2-oxopentanoate + L-Glutamate in the cytosol. Isoleucine transaminase (EC 2.6.1.42), encoded by GBIGEBHN_03351.
- 4-Methyl-2-oxopentanoate + L-Glutamate => 2-Oxoglutarate + L-Leucine in the cytosol. Leucine transaminase (irreversible) (EC 2.6.1.42, 2.6.1.6, 2.6.1.67), encoded by GBIGEBHN_03351 or GBIGEBHN_03419.
- H+ + 2 Pyruvate => (S)-2-Acetolactate + CO2 in the cytosol. Acetolactate synthase (EC 2.2.1.6), encoded by GBIGEBHN_00096 or GBIGEBHN_03353 or (GBIGEBHN_00348 and GBIGEBHN_00349) or (GBIGEBHN_03352 and GBIGEBHN_03353).
- (R)-2,3-Dihydroxy-3-methylbutanoate + NADP+ <=> (S)-2-Acetolactate + H+ + NADPH in the cytosol. Ketol-acid reductoisomerase (2,3-dihydroxy-3-methylbutanoate) (EC 1.1.1.383, 1.1.1.86), encoded by GBIGEBHN_01979.
- 3-Carboxy-2-hydroxy-4-methylpentanoate + NAD+ => 3-Carboxy-4-methyl-2-oxopentanoate + H+ + NADH in the cytosol. 3-isopropylmalate dehydrogenase (EC 1.1.1.85), encoded by GBIGEBHN_00344 or GBIGEBHN_02410 or GBIGEBHN_03512 or GBIGEBHN_03804.
- 3-Carboxy-4-methyl-2-oxopentanoate + H+ => 4-Methyl-2-oxopentanoate + CO2 in the cytosol. 2-Oxo-4-methyl-3-carboxypentanoate decarboxylation (EC 1.1.1.85), encoded by GBIGEBHN_00344 or GBIGEBHN_03804 (can also be spontaneous).
- 3-Carboxy-2-hydroxy-4-methylpentanoate <=> 2-Isopropylmaleate + H2O in the cytosol. 3-isopropylmalate dehydratase (EC 4.2.1.33), encoded by GBIGEBHN_00342 and GBIGEBHN_00343.
- 2-Methyl-3-oxopropanoate + CoA + NAD+ => CO2 + NADH + Propanoyl-CoA in the cytosol. Methylmalonate semialdehyde dehydrogenase (EC 1.2.1.27), no gene assigned.
- L-Threonine => 2-Oxobutanoate + Ammonium in the cytosol. L-threonine deaminase (EC 4.3.1.19), encoded by GBIGEBHN_01928 or GBIGEBHN_01981 or GBIGEBHN_03381 or GBIGEBHN_04366.
- 2-Oxobutanoate + Hydroxy ethyl Thiamin diphosphate => (S)-2-Aceto-2-hydroxybutanoate + Thiamine diphosphate in the cytosol. Isoleucine biosynthesi step i, encoded by (GBIGEBHN_00348 and GBIGEBHN_00349) or (GBIGEBHN_03352 and GBIGEBHN_03353).